A KEGG organism pathway
Organism: Pseudarthrobacter sp. NIBRBAC000502770 (Prokaryotes > Bacteria > Actinomycetota > Pseudarthrobacter)
The steps and any description are KEGG's general ones. This genome's genes are matched to them by orthology.
Only part of this genome's gene assignments is listed here.

[Reactions]
Urea => CO2. Urea + H2O <=> CO2 + 2 Ammonia (R00131, EC 3.5.1.5). Catalysed by urease subunit alpha: ureC (NIBR502770_19435).
Urea => HCO3-. Urea + 2 H2O <=> HCO3- + 2 Ammonia (R13420, EC 3.5.1.5). Catalysed by urease subunit alpha: ureC.

The pathway described above: Atrazine degradation - Pseudarthrobacter sp. NIBRBAC000502770
KEGG pathway psnb00791
Class: Metabolism > Xenobiotics biodegradation and metabolism
